One subsystem of Pseudomonas_aeruginosa_F23197_SEED_model (liaochen1988/Source_code_for_Pseudomonas_Metabolomics_Paper), a genome-scale metabolic model of Pseudomonas aeruginosa: 6 reactions and 5 genes.
The model file names no subsystems; reactions are grouped by the subsystem or pathway that their identifiers have in BiGG, VMH, KEGG or MetaCyc, so a group may be only a fragment of its pathway.

reaction | equation | compartment | EC | gene rule | PMID
ATP:4-amino-5-hydroxymethyl-2-methylpyrimidine 5-phosphotransferase | ATP + Toxopyrimidine <-> ADP + H+ + 4-Amino-5-phosphomethyl-2-methylpyrimidine | cytosol_0 | 2.7.1.49 | fig|287.6611.peg.1008 | -
ATP:4-amino-2-methyl-5-phosphomethylpyrimidine phosphotransferase | ATP + H+ + 4-Amino-5-phosphomethyl-2-methylpyrimidine <-> ADP + 4-Amino-2-methyl-5-diphosphomethylpyrimidine | cytosol_0 | 2.7.4.7 | fig|287.6611.peg.1008 | -
2 methyl 4 amino 5 hydroxymethylpyrimidine diphosphate 4 methyl 5 2 phosphoethyl thiazole 2 methyl 4 aminopyridine 5 methenyltransferase | 4-Methyl-5--2-phosphoethyl-thiazole + 4-Amino-2-methyl-5-diphosphomethylpyrimidine <-> PPi + Thiamine phosphate | cytosol_0 | 2.5.1.3 | fig|287.6611.peg.1007 | -
ATP:thiamin-phosphate phosphotransferase | ATP + H+ + Thiamine phosphate <-> ADP + TPP | cytosol_0 | 2.7.4.16 | fig|287.6611.peg.932 | -
glycine oxidase | Glycine -> 3 H+ + Iminoglycine | cytosol_0 | 1.4.3.19 | fig|287.6611.peg.5030 | -
1-Deoxy-D-xylulose-5-phosphate pyruvate-lyase (carboxylating) | Pyruvate + H+ + Glyceraldehyde3-phosphate -> CO2 + 1-deoxy-D-xylulose5-phosphate | cytosol_0 | 2.2.1.7 | fig|287.6611.peg.939 | -

Genes: fig|287.6611.peg.1007, fig|287.6611.peg.1008, fig|287.6611.peg.5030, fig|287.6611.peg.939, fig|287.6611.peg.932

Subsystem: Thiamine metabolism